Pentose and glucuronate interconversions in Paenibacillus barengoltzii G22
Subsystem of EMBL GEMs Paenibacillus barengoltzii G22, a genome-scale metabolic model of Paenibacillus barengoltzii G22. It holds 3 reactions and 2 genes.
The model file names no subsystems; reactions are grouped by the subsystem or pathway that their identifiers have in BiGG, VMH, KEGG or MetaCyc, so a group may be only a fragment of its pathway.

- H+ [extracellular space] + Ribitol [extracellular space] => H+ [cytosol] + Ribitol [cytosol]. Ribitol transport in via proton symporter, no gene assigned.
- NAD+ + Ribitol <=> H+ + NADH + D-Ribulose in the cytosol. Ribitol dehydrogenase (EC 1.1.1.56), encoded by C812_RS18705.
- ATP + D-Ribulose => ADP + H+ + D-Ribulose 5-phosphate in the cytosol. RBK Dr (EC 2.7.1.16, 2.7.1.47), encoded by C812_RS03685.